NAD METABOLISM in an organism or community that the file does not name
Subsystem of reduced_model_S34 (LewisLabUCSD/iCHO3K), a genome-scale metabolic model of an organism or community that the file does not name. It holds 26 reactions and 45 genes.

1. glyceraldehyde-3-phosphate dehydrogenase (NADH Repair) (GAPD2)
   h2o + NADH → (R)-Nadhx(2-)  (mitochondrion)
   Genes: Gapdh

2. NAD(P)h_x epimerase (NAX1)
   (R)-Nadhx(2-) → (6s)-6-beta-hydroxy-1,4,5,6-tetrahydronicotinamide-adenine dinucleotide  (mitochondrion)
   Genes: Naxe

3. NAD(P)h_x dehydratase (NAXE1)
   atp c10h12n5o13p3 + (6s)-6-beta-hydroxy-1,4,5,6-tetrahydronicotinamide-adenine dinucleotide → H+ + NADH + adp c10h12n5o10p2 + phosphate  (mitochondrion)
   Genes: Naxd

4. glyceraldehyde-3-phosphate dehydrogenase (NADPH Repair) (GAPD3)
   h2o + NADPH → (R)-Nadphx  (mitochondrion)
   Genes: Gapdh

5. NAD(P)h_x epimerase (NAX2)
   (R)-Nadphx → (S)-Nadphx  (mitochondrion)
   Genes: Naxe

6. NAD(P)h_x dehydratase (NAXE2)
   atp c10h12n5o13p3 + (S)-Nadphx → H+ + NADPH + adp c10h12n5o10p2 + phosphate  (mitochondrion)
   Genes: Naxd

7. NAD kinase, mitochondrial (NADKm), EC 2.7.1.23
   NAD+ + atp c10h12n5o13p3 → H+ + NADP+ + adp c10h12n5o10p2  (mitochondrion)
   Genes: Nadk2

8. BiGGRxn81
   NAD+ + dgtp c10h12n5o13p3 ⇌ H+ + NADP+ + dgdp c10h12n5o10p2  (cytosol)
   Genes: Nadk2

9. BiGGRxn71
   h2o [mitochondrion] + NAD+ [mitochondrion] ⇌ H+ [mitochondrion] + adpribose c15h21n5o14p2 [cytosol] + nicotinamide [mitochondrion]
   Genes: Sirt4 or Sirt7 or Sirt3 or Sirt1 or Acer3 or Sirt5 or Sirt2 or Naaa

10. BiGGRxn72
   h2o + NADP+ ⇌ NAD+ + phosphate  (mitochondrion)
   Genes: Ctdspl2 or Inpp5f or LOC100758638 or Ptpdc1 or Pxylp1 or Sgpp2 or Sacm1l or Fig4 or Plpp6 or LOC107977536 or LOC107977589

11. NAD+:Protein-L-Arginine ADP-D-Ribosyltransferase (HMR_7623)
   NAD+ + protein-l-arginine → H+ + protein-omega-n-(adenosine-5'-diphosphate-d-ribosyl)-l-arginine + nicotinamide  (cytosol)
   Genes: Sirt6 or Art4 or Art1 or Art5

12. NMN synthetase (NMNS), EC 2.4.2.12
   H+ + 5-phospho-alpha-d-ribose 1-diphosphate + nicotinamide → diphosphate + nmn c11h14n2o8p  (cytosol)
   Genes: Nampt

13. Nicotinamide N-methyltransferase (NNMT), EC 2.1.1.1
   s-adenosyl-l-methionine + nicotinamide → s-adenosyl-l-homocysteine + 1 methylnicotinamide c7h9n2o  (cytosol)
   Genes: Nnmt

14. purine-nucleoside phosphorylase (PNP), EC 2.4.2, 2.4.2.1
   phosphate + n ribosylnicotinamide c11h15n2o5 ⇌ H+ + alpha-d-ribose 1-phosphate + nicotinamide  (cytosol)
   Genes: Pnp

15. nucleotide phosphatase (NP1), EC 2.4.2.1
   H+ + alpha-d-ribose 1-phosphate + nicotinate → phosphate + nicotinate d-ribonucleoside  (cytosol)
   Genes: Pnp

16. Nicotinate D-Ribonucleoside Kinase (NICRNS), EC 2.7.1.173
   atp c10h12n5o13p3 + nicotinate d-ribonucleoside → H+ + adp c10h12n5o10p2 + nicotinate d-ribonucleotide  (cytosol)

17. nicotinate phosphoribosyltransferase (NACPRT)
   atp c10h12n5o13p3 + h2o + 5-phospho-alpha-d-ribose 1-diphosphate + nicotinate ⇌ diphosphate + phosphate + adp c10h12n5o10p2 + nicotinate d-ribonucleotide  (cytosol)
   Genes: Naprt

18. Nicotinate-Nucleotide Adenylyltransferase (NNATr), EC 2.7.7.1, 2.7.7.18
   atp c10h12n5o13p3 + H+ + nicotinate d-ribonucleotide → diphosphate + deamino-nad+  (cytosol)
   Genes: Nmnat3 or Nmnat2 or Nmnat2 or Nmnat1

19. NAD synthase (glutamine-hydrolysing) (NADS2), EC 6.3.5.1
   atp c10h12n5o13p3 + h2o + l-glutamine + deamino-nad+ → amp c10h12n5o7p + H+ + diphosphate + l-glutamate(1-) + NAD+  (cytosol)
   Genes: Nadsyn1

20. Nicotinate D-Ribonucleotide Phosphohydrolase (NT5C), EC 3.1.3.-, 3.1.3.5
   h2o + nicotinate d-ribonucleotide → phosphate + nicotinate d-ribonucleoside  (cytosol)
   Genes: Nt5e or Nt5c2 or Nt5c1a or Nt5c or Nt5c1b or Nt5c3a

21. NAD kinase (NADK), EC 2.7.1.23
   atp c10h12n5o13p3 + NAD+ → H+ + NADP+ + adp c10h12n5o10p2  (cytosol)
   Genes: Nadk

22. nicotinamide-nucleotide adenylyltransferase (NMNATn), EC 2.7.7.1, 2.7.7.18
   H+ + atp c10h12n5o13p3 + nmn c11h14n2o8p → diphosphate + NAD+  (nucleus)
   Genes: Nmnat1 or Nmnat2

23. nicotinate-nucleotide adenylyltransferase (NNATn), EC 2.7.7.1, 2.7.7.18
   H+ + atp c10h12n5o13p3 + nicotinate d-ribonucleotide → diphosphate + deamino-nad+  (nucleus)
   Genes: Nmnat1

24. Deamido-NAD+:Ammonia Ligase (AMP-Forming) (HMR_4278)
   atp c10h12n5o13p3 + deamino-nad+ + ammonium → H+ + diphosphate + NAD+ + amp c10h12n5o7p  (nucleus)
   Genes: Nadsyn1

25. nicotinate-nucleotide diphosphorylase (carboxylating) (NNDPR), EC 2.4.2.19
   2 H+ + 5-phospho-alpha-d-ribose 1-diphosphate + quinolinic acid → diphosphate + co2 + nicotinate d-ribonucleotide  (cytosol)
   Genes: Qprt

26. ribosylnicotinamide kinase (RNMK), EC 2.7.1.22
   atp c10h12n5o13p3 + n ribosylnicotinamide c11h15n2o5 → H+ + adp c10h12n5o10p2 + nmn c11h14n2o8p  (cytosol)
   Genes: LOC100751894 or Nmrk2